One subsystem of AGORA2 Bacillus cereus BAG2X1 3, a genome-scale metabolic model of Bacillus cereus BAG2X1 3, version 2.01: 20 reactions and 15 genes.

1. 8-amino-7-oxononanoate synthase, EC 2.3.1.47
   L-alanine + proton + Pimeloyl-CoA <=> 8-Amino-7-oxononanoate + Carbon dioxide + Coenzyme A  (cytosol)

2. adenosylmethionine-8-amino-7-oxononanoate transaminase, EC 2.6.1.62
   8-Amino-7-oxononanoate + S-Adenosyl-L-methionine <=> S-Adenosyl-4-methylthio-2-oxobutanoate + 7,8-Diaminononanoate  (cytosol)
   Genes: 1053181.3.1146.peg or 1053181.3.1882.peg or 1053181.3.3171.peg or 1053181.3.5197.peg

3. dethiobiotin synthase, EC 6.3.3.3
   ATP + Carbon dioxide + 7,8-Diaminononanoate => ADP + Dethiobiotin + 3 proton + hydrogenphosphate  (cytosol)
   Genes: 1053181.3.1147.peg

4. Biotin synthase, EC 2.8.1.6
   S-Adenosyl-L-methionine + Dethiobiotin + Sulfur => Biotin + 5-Deoxyadenosine + proton + L-methionine  (cytosol)
   Genes: 1053181.3.1151.peg

5. Biotin-amide amidohydrolase
   Biotin amide + Water <=> Biotin + Ammonium  (cytosol)
   Genes: ICY_RS12975 or WP_000436703.1

6. Biotin-[Acetyl Coenzyme A-Carboxylase] Ligase, EC 6.2.1.11, 6.3.4.10, 6.3.4.11, 6.3.4.15, 6.3.4.9
   ATP + Biotin + proton => Biotinyl-5-AMP + Diphosphate  (cytosol)
   Genes: WP_000486765.1 or WP_000379784.1

7. biotin-[acetyl-CoA-carboxylase] ligase, irreversible, EC 6.2.1.11, 6.3.4.9, 6.3.4.10, 6.3.4.11, 6.3.4.15
   Biotinyl-5-AMP + Diphosphate => ATP + Biotin + proton  (cytosol)
   Genes: WP_000486765.1 or WP_000379784.1

8. Holocarboxylase Synthestase (Biotin Protein Ligase)
   Apocarboxylase (Lys residue) + Biotinyl-5-AMP => AMP + Holocarboxylase (biotin covalent bound to Lys residue of apoC) + proton  (cytosol)
   Genes: WP_000379784.1 or WP_000486765.1

9. biotin-carboxyl-carrier-protein:carbon-dioxide ligase (ADP-forming)
   Holocarboxylase (biotin covalent bound to Lys residue of apoC) + ATP + Bicarbonate => ADP + Carboxybiotin-carboxyl-carrier protein + proton + hydrogenphosphate  (cytosol)
   Genes: (unknown gene and ICY_RS15870 and ICY_RS05470 and ICY_RS05475) or WP_000196797.1

10. Biotinidase (Biotin), EC 3.5.1.12
   Biocytin + Water => Biotin + L-lysine  (cytosol)
   Genes: ICY_RS12975 or WP_000436703.1

11. Malonyl-CoA methyltransferase BioC, EC 2.1.1.197
   S-Adenosyl-L-methionine + Malonyl-CoA => S-Adenosyl-L-homocysteine + Malonyl-CoA methyl ester  (cytosol)

12. Malonyl-CoA condensation catalyzed by FabH
   proton + Malonyl-[acyl-carrier protein] + Malonyl-CoA methyl ester => 3-ketoglutaryl-ACP methyl ester + Carbon dioxide + Coenzyme A  (cytosol)

13. 3-ketoacyl-ACP-reductase (FabG)
   3-ketoglutaryl-ACP methyl ester + proton + Nicotinamide adenine dinucleotide phosphate - reduced => 3-hydroxyglutaryl-ACP methyl ester + Nicotinamide adenine dinucleotide phosphate  (cytosol)

14. 3-hydroxyacyl-ACP-dehydratase (FabZ)
   3-hydroxyglutaryl-ACP methyl ester => Enoylglutaryl-ACP methyl ester + Water  (cytosol)

15. Enoyl-ACP-reductase (FabI)
   Enoylglutaryl-ACP methyl ester + proton + Nicotinamide adenine dinucleotide phosphate - reduced => Glutaryl-ACP methyl ester + Nicotinamide adenine dinucleotide phosphate  (cytosol)

16. Glutaryl-ACP condensation catalyzed by FabB or FabF
   Glutaryl-ACP methyl ester + proton + Malonyl-[acyl-carrier protein] => 3-ketopimeloyl-ACP methyl ester + acyl carrier protein + Carbon dioxide  (cytosol)

17. 3-ketoacyl-ACP-reductase (FabG)
   3-ketopimeloyl-ACP methyl ester + proton + Nicotinamide adenine dinucleotide phosphate - reduced => 3-hydroxypimeloyl-ACP methyl ester + Nicotinamide adenine dinucleotide phosphate  (cytosol)

18. 3-hydroxyacyl-ACP-dehydratase (FabZ)
   3-hydroxypimeloyl-ACP methyl ester => Enoylpimeloyl-ACP methyl ester + Water  (cytosol)

19. Enoyl-ACP-reductase (FabI)
   Enoylpimeloyl-ACP methyl ester + proton + Nicotinamide adenine dinucleotide phosphate - reduced => Nicotinamide adenine dinucleotide phosphate + Pimeloyl-ACP methyl ester  (cytosol)

20. Cleavage of ester from pimeloyl-ACP methyl ester (BioH), EC 3.1.1.85
   Water + Pimeloyl-ACP methyl ester => proton + methanol + Pimeloyl-ACP  (cytosol)
   Genes: 1053181.3.1149_4.peg

Genes: 1053181.3.1146.peg, 1053181.3.1882.peg, 1053181.3.3171.peg, 1053181.3.5197.peg, ICY_RS12975, WP_000436703.1, WP_000486765.1, WP_000379784.1, ICY_RS15870, ICY_RS05470, ICY_RS05475, WP_000196797.1, 1053181.3.1151.peg, 1053181.3.1147.peg, 1053181.3.1149_4.peg

Subsystem: Biotin metabolism